One subsystem of reference_database_800 (csiro/PLUM), a genome-scale metabolic model of Pseudomonas aeruginosa PAO1: 4 reactions and 2 genes.
The model file names no subsystems; reactions are grouped by the subsystem or pathway that their identifiers have in BiGG, VMH, KEGG or MetaCyc, so a group may be only a fragment of its pathway.

1. D-glycero-D-manno-heptose 1,7-bisphosphate phosphatase
   D-Glycero-D-manno-heptose 1,7-bisphosphate + H2O => D-Glycero-D-manno-heptose 1-phosphate + Phosphate  (cytosol)
   Genes: PA0006

2. 3-deoxy-manno-octulosonate-8-phosphatase, EC 3.1.3.45
   3-Deoxy-D-manno-octulosonate 8-phosphate + H2O => 3-Deoxy-D-manno-2-octulosonate + Phosphate  (cytosol)
   Genes: PA4458

3. Enterobacterial common antigen transferase (flippase, cytoplasm to periplasm)
   Undecaprenyl-diphospho N-acetylglucosamine-N-acetylmannosaminuronate-N-acetamido-4,6-dideoxy-D-galactose [cytosol] => Undecaprenyl-diphospho N-acetylglucosamine-N-acetylmannosaminuronate-N-acetamido-4,6-dideoxy-D-galactose [compartment p]

4. Enterobacterial common antigen (x4) core oligosaccharide lipid A transport via ABC system (periplasm to extracellular)
   (enterobacterial common antigen)x4 core oligosaccharide lipid A [compartment p] + ATP [cytosol] + H2O [cytosol] => (enterobacterial common antigen)x4 core oligosaccharide lipid A [extracellular space] + ADP [cytosol] + H+ [cytosol] + Phosphate [cytosol]

Genes: PA0006, PA4458

Subsystem: Lipopolysaccharide Biosynthesis / Recycling